Sulfur metabolism - Clostridium perfringens 13
KEGG pathway cpe00920
Organism: Clostridium perfringens 13 (Prokaryotes > Bacteria > Clostridia > Clostridium)
Genes are placed on KEGG's reference pathway by orthology. The organism may not use every step.
Class: Metabolism > Energy metabolism

## Reactions
3'-Phosphoadenylyl sulfate => Adenylyl sulfate. 3'-Phosphoadenylyl sulfate + H2O <=> Adenylyl sulfate + Orthophosphate (R00508, EC 3.1.3.7). Catalysed by bifunctional oligoribonuclease and PAP phosphatase NrnA: CPE1684.

## Other genes on the map
CPE1440: anaerobic sulfite reductase subunit
CPE1538: anaerobic sulfite reductase subunit
CPE1439: anaerobic sulfite reductase subunit
CPE1537: anaerobic sulfite reductase subunit
CPE1438: anaerobic sulfite reductase subunit

## Modules complete in this genome
Cysteine biosynthesis, serine => cysteine (M00021)
